One subsystem of KBase model GCF_000143965.1, a genome-scale metabolic model of Desulfarculus baarsii DSM 2075: 6 reactions and 3 genes.
The model file names no subsystems; reactions are grouped by the subsystem or pathway that their identifiers have in BiGG, VMH, KEGG or MetaCyc, so a group may be only a fragment of its pathway.

1. Biotin synthase, EC 2.8.1.6
   S-Adenosyl-L-methionine + S + Dethiobiotin → L-Methionine + H+ + BIOT + 5'-Deoxyadenosine  (cytosol)
   Genes: DEBA_RS03015

2. 2C-methyl-D-erythritol 2,4 cyclodiphosphate dehydratase
   NADH + H+ + 2-C-methyl-D-erythritol2-4-cyclodiphosphate → H2O + NAD + 1-Hydroxy-2-methyl-2-butenyl 4-diphosphate  (cytosol)
   Genes: DEBA_RS06225

3. Cobalt-precorrin-2 C(20)-methyltransferase, EC 2.1.1.151
   S-Adenosyl-L-methionine + 2 H+ + Cobalt-precorrin 2 ⇌ S-Adenosyl-homocysteine + Cobalt-precorrin 3  (cytosol)
   Genes: DEBA_RS12280

4. S-adenosylmethione:2-demethylmenaquinone methyltransferase
   S-Adenosyl-L-methionine + 2-Demethylmenaquinone 8 → S-Adenosyl-homocysteine + H+ + Menaquinone 8  (cytosol)

5. 4-amino-2-methyl-5-phosphomethylpyrimidine synthetase
   H2O + NAD + AIR → NADH + 2 Formate + 4 H+ + 4-Amino-5-phosphomethyl-2-methylpyrimidine  (cytosol)

6. thiazole phosphate synthesis
   ATP + L-Tyrosine + L-Cysteine + 1-deoxy-D-xylulose5-phosphate → H2O + CO2 + PPi + AMP + L-Alanine + 2 H+ + 4-Methyl-5--2-phosphoethyl-thiazole + 4-Hydroxy-benzylalcohol  (cytosol)

Subsystem: Cofactor and Prosthetic Group Biosynthesis